Carbon fixation in photosynthetic organisms - Clostridium felsineum DSM 793
KEGG pathway caun00710
Organism: Clostridium felsineum DSM 793 (Prokaryotes > Bacteria > Clostridia > Clostridium)
Projected from a reference pathway through KEGG orthologs, so not all of it need apply to this organism.
Class: Metabolism > Energy metabolism

Reductive pentose phosphate cycle (Calvin cycle) (module M00165, partly present):
1. CO2 + D-Ribulose 1,5-bisphosphate => 3-Phospho-D-glycerate. Reaction R00024. No gene is listed for this step.
2. 3-Phospho-D-glycerate => 3-Phospho-D-glyceroyl phosphate. ATP + 3-Phospho-D-glycerate <=> ADP + 3-Phospho-D-glyceroyl phosphate (R01512, EC 2.7.2.3). Catalysed by phosphoglycerate kinase: pgk_tpi (CLAUR_017100).
3. 3-Phospho-D-glyceroyl phosphate => D-Glyceraldehyde 3-phosphate. D-Glyceraldehyde 3-phosphate + Orthophosphate + NAD+ <=> 3-Phospho-D-glyceroyl phosphate + NADH + H+ (R01061, EC 1.2.1.12). Catalysed by glyceraldehyde 3-phosphate dehydrogenase (phosphorylating): gap (CLAUR_017110).
4. D-Glyceraldehyde 3-phosphate <=> Glycerone phosphate (R01015, EC 5.3.1.1). Catalysed by triosephosphate isomerase (TIM): tpiA (CLAUR_017090).
5. D-Glyceraldehyde 3-phosphate + Glycerone phosphate => D-Fructose 1,6-bisphosphate. D-Fructose 1,6-bisphosphate <=> Glycerone phosphate + D-Glyceraldehyde 3-phosphate (R01068, EC 4.1.2.13). Catalysed by fructose-bisphosphate aldolase, class I: fda (CLAUR_047470); fructose-bisphosphate aldolase, class II: fba (CLAUR_015260).
6. D-Fructose 1,6-bisphosphate => D-Fructose 6-phosphate. D-Fructose 1,6-bisphosphate + H2O <=> D-Fructose 6-phosphate + Orthophosphate (R00762, EC 3.1.3.11). Catalysed by fructose-1,6-bisphosphatase II: glpX (CLAUR_012110); fructose-1,6-bisphosphatase III: fbp (CLAUR_004260).
7. D-Fructose 6-phosphate + D-Glyceraldehyde 3-phosphate <=> D-Erythrose 4-phosphate + D-Xylulose 5-phosphate (R01067, EC 2.2.1.1). Catalysed by transketolase: aptB_1 (CLAUR_007260), aptA_1 (CLAUR_007270), tkt_1 (CLAUR_010790), tkt_2 (CLAUR_014160), aptB_2 (CLAUR_022780), aptA_2 (CLAUR_022790).
8. D-Erythrose 4-phosphate + Glycerone phosphate => Sedoheptulose 1,7-bisphosphate. Sedoheptulose 1,7-bisphosphate <=> Glycerone phosphate + D-Erythrose 4-phosphate (R01829, EC 4.1.2.13). Catalysed by fructose-bisphosphate aldolase, class I: fda; fructose-bisphosphate aldolase, class II: fba.
9. From the product of step 7: D-Erythrose 4-phosphate + D-Fructose 6-phosphate => Sedoheptulose 7-phosphate + D-Glyceraldehyde 3-phosphate. Sedoheptulose 7-phosphate + D-Glyceraldehyde 3-phosphate <=> D-Erythrose 4-phosphate + D-Fructose 6-phosphate (R08575, EC 2.2.1.2). Catalysed by transaldolase: tal_1 (CLAUR_007240), tal_2 (CLAUR_010800), tal_3 (CLAUR_022770), tal_4 (CLAUR_043090).
10. From the product of step 8: Sedoheptulose 1,7-bisphosphate => Sedoheptulose 7-phosphate. Reaction R01845. No gene is listed for this step.
11. Sedoheptulose 7-phosphate + D-Glyceraldehyde 3-phosphate <=> D-Ribose 5-phosphate + D-Xylulose 5-phosphate (R01641, EC 2.2.1.1). Catalysed by transketolase: aptB_1, aptA_1, tkt_1, tkt_2, aptB_2, aptA_2.
12. D-Ribose 5-phosphate <=> D-Ribulose 5-phosphate (R01056, EC 5.3.1.6). Catalysed by ribose 5-phosphate isomerase A: rpiA (CLAUR_016450); ribose 5-phosphate isomerase B: ywlF (CLAUR_016650), rpiB (CLAUR_037950).
13. From the product of step 11: D-Xylulose 5-phosphate => D-Ribulose 5-phosphate. D-Ribulose 5-phosphate <=> D-Xylulose 5-phosphate (R01529, EC 5.1.3.1). Catalysed by ribulose-phosphate 3-epimerase: rpe_1 (CLAUR_007940), rpe_2 (CLAUR_022720).
14. D-Ribulose 5-phosphate => D-Ribulose 1,5-bisphosphate. Reaction R01523. No gene is listed for this step.
